AGORA2 Helicobacter pylori GAM120Ai: Histidine metabolism
Organism: Helicobacter pylori GAM120Ai
3 reactions and 4 genes.
Reactions are grouped by the subsystem they have in other AGORA2 strains.

- Water + imidazole-4-acetaldehyde + Nicotinamide adenine dinucleotide -> 2 proton + imidazol-4-ylacetate + Nicotinamide adenine dinucleotide - reduced in the cytoplasm. Imidazole Acetaldeyde Dehydrogenase (EC 1.2.1.3), encoded by WP_001938113.1.
- Water + Indole-3-acetamide -> indole-3-acetate + Ammonium in the cytoplasm. iad[c] amidohydrolase (EC 3.5.1.4), encoded by HMPREF1401_RS03065.
- 4-Imidazolone-5-propanoate + Water -> N-Formimidoyl-L-glutamate + proton in the cytoplasm. Imidazolonepropionase (EC 3.5.2.7), encoded by WP_001938233.1 or HMPREF1401_RS06325.

Genes: WP_001938113.1, HMPREF1401_RS03065, WP_001938233.1, HMPREF1401_RS06325